Pathway: Chlorocyclohexane and chlorobenzene degradation - Enterobacter lignolyticus G5
KEGG pathway kle00361
Organism: Enterobacter lignolyticus G5 (Prokaryotes > Bacteria > Enterobacteria > Pluralibacter)
Derived from the reference map by orthology, which does not show that the pathway is active here.
Class: Metabolism > Xenobiotics biodegradation and metabolism

Reactions
2,5-Dichloro-carboxymethylenebut-2-en-4-olide => 2,5-Dichloro-4-oxohex-2-enedioate. 2,5-Dichloro-carboxymethylenebut-2-en-4-olide + H2O <=> 2,5-Dichloro-4-oxohex-2-enedioate (R06835, EC 3.1.1.45). Catalysed by carboxymethylenebutenolidase: AO703_00860.
cis-2-Chloro-4-carboxymethylenebut-2-en-1,4-olide => 2-Chloromaleylacetate. cis-2-Chloro-4-carboxymethylenebut-2-en-1,4-olide + H2O <=> 2-Chloromaleylacetate (R05511, EC 3.1.1.45). Catalysed by carboxymethylenebutenolidase: AO703_00860.
trans-4-Carboxymethylenebut-2-en-4-olide => 2-Maleylacetate. trans-4-Carboxymethylenebut-2-en-4-olide + H2O <=> 2-Maleylacetate (R06838, EC 3.1.1.45). Catalysed by carboxymethylenebutenolidase: AO703_00860.
cis-4-Carboxymethylenebut-2-en-4-olide => 2-Maleylacetate. cis-4-Carboxymethylenebut-2-en-4-olide + H2O <=> 2-Maleylacetate (R03893, EC 3.1.1.45). Catalysed by carboxymethylenebutenolidase: AO703_00860.
Protoanemonin => cis-Acetylacrylate. Protoanemonin + H2O <=> cis-Acetylacrylate (R05510, EC 3.1.1.45). Catalysed by carboxymethylenebutenolidase: AO703_00860.
2,3,5-Trichlorodienelactone => 2,3,5-Trichloromaleylacetate. 2,3,5-Trichlorodienelactone + H2O <=> 2,3,5-Trichloromaleylacetate (R09136, EC 3.1.1.45). Catalysed by carboxymethylenebutenolidase: AO703_00860.
